Transport, extracellular in Cutibacterium acnes HL096PA2 (part 2 of 3)
Subsystem of AGORA2 Cutibacterium acnes HL096PA2, a genome-scale metabolic model of Cutibacterium acnes HL096PA2, version 2.01. It holds 461 reactions and 123 genes.

- cerivastatin-M23-glucuronide [extracellular space] -> cerivastatin-M23-glucuronide [cytosol]. transport of D-Glucuronate cerivastatin-M23-glucuronide, encoded by 765058.3.344_58.peg.
- L-cysteine [extracellular space] + H+ [extracellular space] <-> L-cysteine [cytosol] + H+ [cytosol]. L-cysteine reversible transport via proton symport, no gene assigned.
- Deaminated Amiodarone Glucuronide (M14) [extracellular space] -> Deaminated Amiodarone Glucuronide (M14) [cytosol]. transport of D-Glucuronate Deaminated Amiodarone Glucuronide (M14), encoded by 765058.3.344_58.peg.
- Deaminated Amiodarone (M5) [cytosol] -> Deaminated Amiodarone (M5) [extracellular space]. beta-glucuronidase reaction product export Deaminated Amiodarone (M5), no gene assigned.
- D-alanine [extracellular space] + H+ [extracellular space] <-> D-alanine [cytosol] + H+ [cytosol]. D-Alanine Transport via Proton Symport, encoded by (HMPREF9338_RS07195 or HMPREF9338_RS01460 or HMPREF9338_RS01455 or HMPREF9338_RS07445) or HMPREF9338_RS11775 or (unknown gene and (HMPREF9338_RS07195 or HMPREF9338_RS01460 or HMPREF9338_RS01455 or HMPREF9338_RS07445)).
- Diclofenac Acyl Glucuronide [extracellular space] -> Diclofenac Acyl Glucuronide [cytosol]. transport of D-Glucuronate Diclofenac Acyl Glucuronide, encoded by 765058.3.344_58.peg.
- Diclofenac [cytosol] -> Diclofenac [extracellular space]. beta-glucuronidase reaction product export Diclofenac, no gene assigned.
- Di-N-Desethylamiodarone Glucuronide Conjugate (DDEA_Glc) [extracellular space] -> Di-N-Desethylamiodarone Glucuronide Conjugate (DDEA_Glc) [cytosol]. transport of D-Glucuronate Di-N-Desethylamiodarone Glucuronide Conjugate (DDEA_Glc), encoded by 765058.3.344_58.peg.
- Di-N-Desethylamiodarone (DDEA) [cytosol] -> Di-N-Desethylamiodarone (DDEA) [extracellular space]. beta-glucuronidase reaction product export Di-N-Desethylamiodarone (DDEA), no gene assigned.
- Desmethylastemozole Glucuronide [extracellular space] -> Desmethylastemozole Glucuronide [cytosol]. transport of D-Glucuronate Desmethylastemozole Glucuronide, encoded by 765058.3.344_58.peg.
- Desmethylastemizole [cytosol] -> Desmethylastemizole [extracellular space]. beta-glucuronidase reaction product export Desmethylastemizole, no gene assigned.
- ATP [cytosol] + Gemcitabine [extracellular space] + H2O [cytosol] -> ADP [cytosol] + Gemcitabine [cytosol] + H+ [cytosol] + phosphate [cytosol]. Gemcitabine (2,2-difluorodeoxycytidine) Purine nucleoside ABC transporter, no gene assigned.
- 2,2-Difluorodeoxyuridine [cytosol] -> 2,2-Difluorodeoxyuridine [extracellular space]. 2,2-Difluorodeoxyuridine export, no gene assigned.
- Digoxin 16-Glucuronide [extracellular space] -> Digoxin 16-Glucuronide [cytosol]. transport of D-Glucuronate Digoxin 16-Glucuronide, encoded by 765058.3.344_58.peg.
- Digoxin [cytosol] -> Digoxin [extracellular space]. beta-glucuronidase reaction product export Digoxin, no gene assigned.
- Deleobuvir Glucuronide [extracellular space] -> Deleobuvir Glucuronide [cytosol]. transport of D-Glucuronate Deleobuvir Glucuronide, encoded by 765058.3.344_58.peg.
- Deleobuvir [cytosol] -> Deleobuvir [extracellular space]. beta-glucuronidase reaction product export Deleobuvir, no gene assigned.
- 5-O-Desmethyl Donepezil [cytosol] -> 5-O-Desmethyl Donepezil [extracellular space]. beta-glucuronidase reaction product export 5-O-Desmethyl Donepezil, no gene assigned.
- 6-O-Desmethyldonepezil [cytosol] -> 6-O-Desmethyldonepezil [extracellular space]. beta-glucuronidase reaction product export 6-O-Desmethyldonepezil, no gene assigned.
- Donepezil Metabolite M11 [extracellular space] -> Donepezil Metabolite M11 [cytosol]. transport of D-Glucuronate Donepezil Metabolite M11, encoded by 765058.3.344_58.peg.
- Donepezil Metabolite M12 [extracellular space] -> Donepezil Metabolite M12 [cytosol]. transport of D-Glucuronate Donepezil Metabolite M12, encoded by 765058.3.344_58.peg.
- Donepezil Metabolite M13 [extracellular space] -> Donepezil Metabolite M13 [cytosol]. transport of D-Glucuronate Donepezil Metabolite M13, encoded by 765058.3.344_58.peg.
- Donepezil Metabolite M14 [extracellular space] -> Donepezil Metabolite M14 [cytosol]. transport of D-Glucuronate Donepezil Metabolite M14, encoded by 765058.3.344_58.peg.
- Donepezil Metabolite M9 [cytosol] -> Donepezil Metabolite M9 [extracellular space]. beta-glucuronidase reaction product export Donepezil Metabolite M9, no gene assigned.
- Etravarine Dihydroxylated Glucuronide [extracellular space] -> Etravarine Dihydroxylated Glucuronide [cytosol]. transport of D-Glucuronate Etravarine Dihydroxylated Glucuronide, encoded by 765058.3.344_58.peg.
- Etravarine Dihydroxylated (M4, M5, M6) [cytosol] -> Etravarine Dihydroxylated (M4, M5, M6) [extracellular space]. beta-glucuronidase reaction product export Etravarine Dihydroxylated (M4  M5  M6), no gene assigned.
- Dihydroxyvoriconazole Glucuronide [extracellular space] -> Dihydroxyvoriconazole Glucuronide [cytosol]. transport of D-Glucuronate Dihydroxyvoriconazole Glucuronide, encoded by 765058.3.344_58.peg.
- Dihydroxyvoriconazole [cytosol] -> Dihydroxyvoriconazole [extracellular space]. beta-glucuronidase reaction product export Dihydroxyvoriconazole, no gene assigned.
- ATP [cytosol] + 2-deoxy-D-ribose [extracellular space] + H2O [cytosol] -> ADP [cytosol] + 2-deoxy-D-ribose [cytosol] + H+ [cytosol] + phosphate [cytosol]. Deoxyribose transport via ABC system, encoded by HMPREF9338_RS01880 and HMPREF9338_RS01865 and HMPREF9338_RS01870 and HMPREF9338_RS01860.
- H+ [extracellular space] + D-serine [extracellular space] <-> H+ [cytosol] + D-serine [cytosol]. d_Serine transport via proton symport, encoded by HMPREF9338_RS07445 or HMPREF9338_RS01455 or HMPREF9338_RS01460 or HMPREF9338_RS07195.
- Dextrorphan O-Glucuronide [extracellular space] -> Dextrorphan O-Glucuronide [cytosol]. transport of D-Glucuronate Dextrorphan O-Glucuronide, encoded by 765058.3.344_58.peg.
- Dextrorphan [cytosol] -> Dextrorphan [extracellular space]. beta-glucuronidase reaction product export Dextrorphan, no gene assigned.
- H+ [extracellular space] + D-lactate [extracellular space] <-> H+ [cytosol] + D-lactate [cytosol]. D-Lactate Transport via Proton Symport, no gene assigned.
- Efavirenz Glucuronide [extracellular space] -> Efavirenz Glucuronide [cytosol]. transport of D-Glucuronate Efavirenz Glucuronide, encoded by 765058.3.344_58.peg.
- Efavirenz [cytosol] -> Efavirenz [extracellular space]. beta-glucuronidase reaction product export Efavirenz, no gene assigned.
- Eltrombopag Glucuronide (M2) [extracellular space] -> Eltrombopag Glucuronide (M2) [cytosol]. transport of D-Glucuronate Eltrombopag Glucuronide (M2), encoded by 765058.3.344_58.peg.
- Eltrombopag M3 (Glucuronide Conjugate) [extracellular space] -> Eltrombopag M3 (Glucuronide Conjugate) [cytosol]. transport of D-Glucuronate Eltrombopag M3 (Glucuronide Conjugate), encoded by 765058.3.344_58.peg.
- Eltrombopag M4 (Glucuronide Conjugate) [extracellular space] -> Eltrombopag M4 (Glucuronide Conjugate) [cytosol]. transport of D-Glucuronate Eltrombopag M4 (Glucuronide Conjugate), encoded by 765058.3.344_58.peg.
- Eltrombopag [cytosol] -> Eltrombopag [extracellular space]. beta-glucuronidase reaction product export Eltrombopag, no gene assigned.
- Estradiol c [cytosol] -> Estradiol c [extracellular space]. beta-glucuronidase reaction product export estradiol, no gene assigned.
- 17beta-estradiol 3-glucosiduronic acid [extracellular space] -> 17beta-estradiol 3-glucosiduronic acid [cytosol]. Transport of estradiol-17-glucuronide, encoded by 765058.3.344_58.peg.
- Estriol c [cytosol] -> Estriol c [extracellular space]. beta-glucuronidase reaction product export estriol, no gene assigned.
- Estrone cytosol [cytosol] -> Estrone cytosol [extracellular space]. beta-glucuronidase reaction product export estrone, no gene assigned.
- estrone 3-glucosiduronic acid [extracellular space] -> estrone 3-glucosiduronic acid [cytosol]. Transport of Estrone-3-glucuronide, encoded by 765058.3.344_58.peg.
- Ezetimibe Glucuronide [extracellular space] -> Ezetimibe Glucuronide [cytosol]. transport of D-Glucuronate Ezetimibe Glucuronide, encoded by 765058.3.344_58.peg.
- Ezetimibe [cytosol] -> Ezetimibe [extracellular space]. beta-glucuronidase reaction product export Ezetimibe, no gene assigned.
- ATP [cytosol] + Fe2+ [extracellular space] + H2O [cytosol] -> ADP [cytosol] + Fe2+ [cytosol] + H+ [cytosol] + phosphate [cytosol]. iron (II) transport via ABC system, encoded by HMPREF9338_RS12240.
- ATP [cytosol] + Fe3+ [extracellular space] + H2O [cytosol] -> ADP [cytosol] + Fe3+ [cytosol] + H+ [cytosol] + phosphate [cytosol]. iron (III) transport via ABC system (EC 3.6.3.30), no gene assigned.
- ATP [cytosol] + 2 Citrate [extracellular space] + Fe3+ [extracellular space] + H2O [cytosol] -> ADP [cytosol] + 2 Citrate [cytosol] + Fe3+ [cytosol] + H+ [cytosol] + phosphate [cytosol]. iron (III) dicitrate transport via ABC system, encoded by HMPREF9338_RS07990 or HMPREF9338_RS11730.
- Formate [extracellular space] <-> Formate [cytosol]. formate transport via diffusion, no gene assigned.
- D-Fructose [extracellular space] + Phosphoenolpyruvate [cytosol] -> D-Fructose 1-phosphate [cytosol] + Pyruvate [cytosol]. D-fructose transport via PEP:Pyr PTS, encoded by (HMPREF9338_RS02555 or HMPREF9338_RS01235) and unknown gene and HMPREF9338_RS02555 and HMPREF9338_RS03720 and HMPREF9338_RS02555.
- fluvstatin-glucuronide [extracellular space] -> fluvstatin-glucuronide [cytosol]. transport of D-Glucuronate fluvstatin-glucuronide, encoded by 765058.3.344_58.peg.
- des-isopropyl-dihydro-fluvastatin-tetranor-glucuronide [extracellular space] -> des-isopropyl-dihydro-fluvastatin-tetranor-glucuronide [cytosol]. transport of D-Glucuronate des-isopropyl-dihydro-fluvastatin-tetranor-glucuronide, encoded by 765058.3.344_58.peg.
- des-isopropyl-dihydro-fluvastatin-tetranor [cytosol] -> des-isopropyl-dihydro-fluvastatin-tetranor [extracellular space]. beta-glucuronidase reaction product export des-isopropyl-dihydro-fluvastatin-tetranor, no gene assigned.
- fluvastatin [cytosol] -> fluvastatin [extracellular space]. beta-glucuronidase reaction product export fluvastatin, no gene assigned.
- galactitol [extracellular space] + Phosphoenolpyruvate [cytosol] -> Galactitol 1-phosphate [cytosol] + Pyruvate [cytosol]. Galactitol transport via PEP:Pyr PTS, encoded by HMPREF9338_RS03790 and unknown gene and (HMPREF9338_RS03795 or HMPREF9338_RS03745) and (HMPREF9338_RS12595 or HMPREF9338_RS12600) and HMPREF9338_RS03720.
- ATP [cytosol] + D-Galactose [extracellular space] + H2O [cytosol] -> ADP [cytosol] + D-Galactose [cytosol] + H+ [cytosol] + phosphate [cytosol]. D-galactose transport via ABC system (EC 3.6.3.17), no gene assigned.
- D-Galactose [extracellular space] <-> D-Galactose [cytosol]. Galactose Transport (Uniport), no gene assigned.
- D-Galactose [extracellular space] + 2 H+ [extracellular space] -> D-Galactose [cytosol] + 2 H+ [cytosol]. D-Galactose Transport via Proton Symport, encoded by HMPREF9338_RS10715.
- D-Glucosamine [extracellular space] + Phosphoenolpyruvate [cytosol] -> D-Glucosamine 6-phosphate [cytosol] + Pyruvate [cytosol]. D-glucosamine transport via PEP:Pyr PTS, encoded by HMPREF9338_RS03720 and unknown gene.
- glycolaldehyde [extracellular space] <-> glycolaldehyde [cytosol]. Glycoaldehydye reversible transport, no gene assigned.
- glucuronide-conjugate of 3-methoxy-acetaminophen [extracellular space] -> glucuronide-conjugate of 3-methoxy-acetaminophen [cytosol]. transport of D-Glucuronate glucuronide-conjugate of 3-methoxy-acetaminophen, encoded by 765058.3.344_58.peg.
- D-glucuronate [extracellular space] + H+ [extracellular space] <-> D-glucuronate [cytosol] + H+ [cytosol]. glucuronate transport in via proton symport, no gene assigned.
- D-glucose [extracellular space] + Phosphoenolpyruvate [cytosol] -> D-Glucose 6-phosphate [cytosol] + Pyruvate [cytosol]. D-glucose transport via PEP:Pyr PTS, encoded by (unknown gene and HMPREF9338_RS03455 and unknown genes and HMPREF9338_RS03720 and HMPREF9338_RS03455).
- D-glucose [extracellular space] + H+ [extracellular space] -> D-glucose [cytosol] + H+ [cytosol]. D-glucose transport in via proton symport, encoded by HMPREF9338_RS10715.
- Galantamine Glucuronide [extracellular space] -> Galantamine Glucuronide [cytosol]. transport of D-Glucuronate Galantamine Glucuronide, encoded by 765058.3.344_58.peg.
- Galantamine [cytosol] -> Galantamine [extracellular space]. beta-glucuronidase reaction product export Galantamine, no gene assigned.
- ATP [cytosol] + Glycyl-L-asparagine [extracellular space] + H2O [cytosol] -> ADP [cytosol] + Glycyl-L-asparagine [cytosol] + H+ [cytosol] + phosphate [cytosol]. Glycyl-L-asparagine transport via ABC system, encoded by HMPREF9338_RS00805 or (HMPREF9338_RS11025 or HMPREF9338_RS00800) or HMPREF9338_RS06420 or HMPREF9338_RS00785.
- ATP [cytosol] + Glycyl-L-aspartate [extracellular space] + H2O [cytosol] -> ADP [cytosol] + Glycyl-L-aspartate [cytosol] + H+ [cytosol] + phosphate [cytosol]. Glycyl-L-aspartate transport via ABC system, encoded by HMPREF9338_RS00805 or (HMPREF9338_RS00800 or HMPREF9338_RS11025) or HMPREF9338_RS06420 or HMPREF9338_RS00785.
- ATP [cytosol] + glycine betaine [extracellular space] + H2O [cytosol] -> ADP [cytosol] + glycine betaine [cytosol] + H+ [cytosol] + phosphate [cytosol]. Glycine betaine transport via ABC system, encoded by (HMPREF9338_RS06500 or HMPREF9338_RS03970) or HMPREF9338_RS03955 or HMPREF9338_RS03960.
- ATP [cytosol] + Glycerol 3-phosphate [extracellular space] + H2O [cytosol] -> ADP [cytosol] + Glycerol 3-phosphate [cytosol] + H+ [cytosol] + phosphate [cytosol]. sn-Glycerol 3-phosphate transport via ABC system (EC 3.6.3.20), encoded by HMPREF9338_RS03910.
- ATP [cytosol] + Gly-Cys [extracellular space] + H2O [cytosol] -> ADP [cytosol] + Gly-Cys [cytosol] + H+ [cytosol] + phosphate [cytosol]. Gly-Cys ABC transporter, encoded by HMPREF9338_RS00805 or (HMPREF9338_RS11025 or HMPREF9338_RS00800) or HMPREF9338_RS06420 or HMPREF9338_RS00785.
- Glycerol [cytosol] <-> Glycerol [extracellular space]. Glycerol Transport via Channel, encoded by HMPREF9338_RS01560.
- ATP [cytosol] + Glycyl-L-glutamine [extracellular space] + H2O [cytosol] -> ADP [cytosol] + Glycyl-L-glutamine [cytosol] + H+ [cytosol] + phosphate [cytosol]. Glycyl-L-glutamine transport via ABC system, encoded by HMPREF9338_RS00805 or (HMPREF9338_RS00800 or HMPREF9338_RS11025) or HMPREF9338_RS06420 or HMPREF9338_RS00785.
- ATP [cytosol] + Glycyl-L-glutamate [extracellular space] + H2O [cytosol] -> ADP [cytosol] + Glycyl-L-glutamate [cytosol] + H+ [cytosol] + phosphate [cytosol]. Glycyl-L-glutamate transport via ABC system, encoded by HMPREF9338_RS00805 or (HMPREF9338_RS00800 or HMPREF9338_RS11025) or HMPREF9338_RS06420 or HMPREF9338_RS00785.
- Glycylleucine [extracellular space] + H+ [extracellular space] -> Glycylleucine [cytosol] + H+ [cytosol]. Transport of Glycylleucine by the Apical Pept1 Amino Acid Transporters, encoded by HMPREF9338_RS00805 or (HMPREF9338_RS11025 or HMPREF9338_RS00800) or HMPREF9338_RS06420 or HMPREF9338_RS00785.
- ATP [cytosol] + Glycyl-L-methionine [extracellular space] + H2O [cytosol] -> ADP [cytosol] + Glycyl-L-methionine [cytosol] + H+ [cytosol] + phosphate [cytosol]. Glycyl-L-methionine transport via ABC system, encoded by HMPREF9338_RS00805 or (HMPREF9338_RS11025 or HMPREF9338_RS00800) or HMPREF9338_RS06420 or HMPREF9338_RS00785.
- ATP [cytosol] + Glycylphenylalanine [extracellular space] + H2O [cytosol] -> ADP [cytosol] + Glycylphenylalanine [cytosol] + H+ [cytosol] + phosphate [cytosol]. Glycyl-L-phenylalanine transport via ABC system, encoded by HMPREF9338_RS00805 or (HMPREF9338_RS00800 or HMPREF9338_RS11025) or HMPREF9338_RS06420 or HMPREF9338_RS00785.
- ATP [cytosol] + Glycylproline [extracellular space] + H2O [cytosol] -> ADP [cytosol] + Glycylproline [cytosol] + H+ [cytosol] + phosphate [cytosol]. Glycyl-L-proline transport via ABC system, encoded by HMPREF9338_RS00805 or (HMPREF9338_RS00800 or HMPREF9338_RS11025) or HMPREF9338_RS06420 or HMPREF9338_RS00785.
- ATP [cytosol] + Glycyl-L-tyrosine [extracellular space] + H2O [cytosol] -> ADP [cytosol] + Glycyl-L-tyrosine [cytosol] + H+ [cytosol] + phosphate [cytosol]. Glycyl-L-tyrosine transport via ABC system, encoded by HMPREF9338_RS00805 or (HMPREF9338_RS11025 or HMPREF9338_RS00800) or HMPREF9338_RS06420 or HMPREF9338_RS00785.
- Glycine [extracellular space] + H+ [extracellular space] <-> Glycine [cytosol] + H+ [cytosol]. Glycine Reversible Transport via Proton Symport, encoded by 765058.3.1481_7.peg or 765058.3.1523_7.peg or 765058.3.294_7.peg or 765058.3.295_7.peg.
- Gemfibrozil 1-O-Beta-Glucuronide [extracellular space] -> Gemfibrozil 1-O-Beta-Glucuronide [cytosol]. transport of D-Glucuronate Gemfibrozil 1-O-Beta-Glucuronide, encoded by 765058.3.344_58.peg.
- M3 Glucuronide [extracellular space] -> M3 Glucuronide [cytosol]. transport of D-Glucuronate M3 Glucuronide, encoded by 765058.3.344_58.peg.
- Gemfibrozil M3 (Benzoic Acid Metabolite) [cytosol] -> Gemfibrozil M3 (Benzoic Acid Metabolite) [extracellular space]. beta-glucuronidase reaction product export Gemfibrozil M3 (Benzoic Acid Metabolite), no gene assigned.
- M2 Glucuronide [extracellular space] -> M2 Glucuronide [cytosol]. transport of D-Glucuronate M2 Glucuronide, encoded by 765058.3.344_58.peg.
- Gemfibrozil M2 (Benzyl Alcohol Metabolite) [cytosol] -> Gemfibrozil M2 (Benzyl Alcohol Metabolite) [extracellular space]. beta-glucuronidase reaction product export Gemfibrozil M2 (Benzyl Alcohol Metabolite), no gene assigned.
- M1 Glucuronide [extracellular space] -> M1 Glucuronide [cytosol]. transport of D-Glucuronate M1 Glucuronide, encoded by 765058.3.344_58.peg.
- Gemfibrozil M1 (4-Ring Hydroxylated Metabolite) [cytosol] -> Gemfibrozil M1 (4-Ring Hydroxylated Metabolite) [extracellular space]. beta-glucuronidase reaction product export Gemfibrozil M1 (4-Ring Hydroxylated Metabolite), no gene assigned.
- Gemfibrozil [cytosol] -> Gemfibrozil [extracellular space]. beta-glucuronidase reaction product export Gemfibrozil, no gene assigned.
- glucuronide-thiomethyl-acetaminophen conjugate [extracellular space] -> glucuronide-thiomethyl-acetaminophen conjugate [cytosol]. transport of D-Glucuronate glucuronide-thiomethyl-acetaminophen conjugate, encoded by 765058.3.344_58.peg.
- H2O [extracellular space] <-> H2O [cytosol]. H2O Transport via Diffusion, no gene assigned.
- ATP [cytosol] + H2O [cytosol] + Protoheme [extracellular space] -> ADP [cytosol] + H+ [cytosol] + Protoheme [cytosol] + phosphate [cytosol]. Heme transport via ABC system (EC 3.6.3.41), no gene assigned.
- ATP [cytosol] + H2O [cytosol] + Hg2+ [cytosol] -> ADP [cytosol] + H+ [cytosol] + Hg2+ [extracellular space] + phosphate [cytosol]. Mercury (Hg+2) ABC transporter, encoded by HMPREF9338_RS01280 or HMPREF9338_RS08160.
- 4-Amino-5-hydroxymethyl-2-methylpyrimidine [extracellular space] + ATP [cytosol] + H2O [cytosol] -> 4-Amino-5-hydroxymethyl-2-methylpyrimidine [cytosol] + ADP [cytosol] + H+ [cytosol] + phosphate [cytosol]. Hydroxymethylpyrimidine transport via ABC, encoded by 765058.3.569_29_28.peg or 765058.3.569_29_28.peg.
- Hesperetin 3,7-Diglucuronide [extracellular space] -> Hesperetin 3,7-Diglucuronide [cytosol]. transport of D-Glucuronate Hesperetin 3 7-Diglucuronide, encoded by 765058.3.344_58.peg.
- Hesperetin 3-O-Glucuronide 7-Sulfate [extracellular space] -> Hesperetin 3-O-Glucuronide 7-Sulfate [cytosol]. transport of D-Glucuronate Hesperetin 3-O-Glucuronide 7-Sulfate, encoded by 765058.3.344_58.peg.
- Hesperetin 3-O-Sulfate [cytosol] -> Hesperetin 3-O-Sulfate [extracellular space]. beta-glucuronidase reaction product export Hesperetin 3-O-Sulfate, no gene assigned.
- Hesperetin 7-O-Glucuronide 3-Sulfate [extracellular space] -> Hesperetin 7-O-Glucuronide 3-Sulfate [cytosol]. transport of D-Glucuronate Hesperetin 7-O-Glucuronide 3-Sulfate, encoded by 765058.3.344_58.peg.
- Hesperetin 7-O-Sulfate [cytosol] -> Hesperetin 7-O-Sulfate [extracellular space]. beta-glucuronidase reaction product export Hesperetin 7-O-Sulfate, no gene assigned.
- Hesperetin [cytosol] -> Hesperetin [extracellular space]. beta-glucuronidase reaction product export Hesperetin, no gene assigned.
- Hypoxanthine [extracellular space] <-> Hypoxanthine [cytosol]. Hypoxanthine Transport, encoded by HMPREF9338_RS04340.
- ibuprofen acyl glucuronide [extracellular space] -> ibuprofen acyl glucuronide [cytosol]. transport of D-Glucuronate ibuprofen acyl glucuronide, encoded by 765058.3.344_58.peg.
- ibuprofen-S [cytosol] -> ibuprofen-S [extracellular space]. beta-glucuronidase reaction product export ibuprofen-S, no gene assigned.
- H+ [extracellular space] + L-isoleucine [extracellular space] <-> H+ [cytosol] + L-isoleucine [cytosol]. L-isoleucine reversible transport via proton symport, encoded by HMPREF9338_RS00180.
- L-isoleucine [extracellular space] + Sodium [extracellular space] -> L-isoleucine [cytosol] + Sodium [cytosol]. Transport of L-Isoleucine  via Sodium Symport, encoded by 765058.3.37_27.peg.
- Indomethacin Glucuronide [extracellular space] -> Indomethacin Glucuronide [cytosol]. transport of D-Glucuronate Indomethacin Glucuronide, encoded by 765058.3.344_58.peg.
- Indomethacin [cytosol] -> Indomethacin [extracellular space]. beta-glucuronidase reaction product export Indomethacin, no gene assigned.
- H+ [extracellular space] + Indole [extracellular space] <-> H+ [cytosol] + Indole [cytosol]. Indole transport via proton symport, reversible, no gene assigned.
- H+ [extracellular space] + myo-inositol [extracellular space] <-> H+ [cytosol] + myo-inositol [cytosol]. Transport of Inositol via Proton Symport (EC 2.6.1.42), encoded by HMPREF9338_RS04270.
- Indanyl Glucuronide M1 [extracellular space] -> Indanyl Glucuronide M1 [cytosol]. transport of D-Glucuronate Indanyl Glucuronide M1, encoded by 765058.3.344_58.peg.
- Indinavir [cytosol] -> Indinavir [extracellular space]. beta-glucuronidase reaction product export Indinavir, no gene assigned.
- Isosorbide 5-Mononitrate 2-Beta-D-Glucuronide [extracellular space] -> Isosorbide 5-Mononitrate 2-Beta-D-Glucuronide [cytosol]. transport of D-Glucuronate Isosorbide 5-Mononitrate 2-Beta-D-Glucuronide, encoded by 765058.3.344_58.peg.
- Isosorbide 5-Mononitrate [cytosol] -> Isosorbide 5-Mononitrate [extracellular space]. beta-glucuronidase reaction product export Isosorbide 5-Mononitrate, no gene assigned.
- Ketoprofen Glucuronide [extracellular space] -> Ketoprofen Glucuronide [cytosol]. transport of D-Glucuronate Ketoprofen Glucuronide, encoded by 765058.3.344_58.peg.
- Ketoprofen (2-(3-Benzoylphenyl)Propionic Acid) [cytosol] -> Ketoprofen (2-(3-Benzoylphenyl)Propionic Acid) [extracellular space]. beta-glucuronidase reaction product export Ketoprofen (2-(3-Benzoylphenyl)Propionic Acid), no gene assigned.
- H+ [extracellular space] + Lactulose [extracellular space] <-> H+ [cytosol] + Lactulose [cytosol]. Lactulose transport via proton symport, no gene assigned.
- H+ [extracellular space] + L-leucine [extracellular space] <-> H+ [cytosol] + L-leucine [cytosol]. L-leucine reversible transport via proton symport, encoded by HMPREF9338_RS00180.
- L-leucine [extracellular space] + Sodium [extracellular space] -> L-leucine [cytosol] + Sodium [cytosol]. Transport of L-Leucine via Sodium Symport, encoded by 765058.3.37_27.peg.
- Losartan-E3174/ losartan-M6 [cytosol] -> Losartan-E3174/ losartan-M6 [extracellular space]. beta-glucuronidase reaction product export Losartan-E3174/ losartan-M6, no gene assigned.
- Losartan-N1-glucuronide [extracellular space] -> Losartan-N1-glucuronide [cytosol]. transport of D-Glucuronate Losartan-N1-glucuronide, encoded by 765058.3.344_58.peg.
- Losartan-M4 (glucuronide derivative) [extracellular space] -> Losartan-M4 (glucuronide derivative) [cytosol]. transport of D-Glucuronate Losartan-M4 (glucuronide derivative), encoded by 765058.3.344_58.peg.
- Losartan-N2-glucuronide / Losartan-M7 [extracellular space] -> Losartan-N2-glucuronide / Losartan-M7 [cytosol]. transport of D-Glucuronate Losartan-N2-glucuronide / Losartan-M7, encoded by 765058.3.344_58.peg.
- Losartan [cytosol] -> Losartan [extracellular space]. beta-glucuronidase reaction product export Losartan, no gene assigned.
- H+ [extracellular space] + L-lactate [extracellular space] <-> H+ [cytosol] + L-lactate [cytosol]. L-Lactate Reversible Transport via Proton Symport, encoded by HMPREF9338_RS02800.
- ATP [cytosol] + H2O [cytosol] + Maltohexaose [extracellular space] -> ADP [cytosol] + H+ [cytosol] + Maltohexaose [cytosol] + phosphate [cytosol]. maltohexaose transport via ABC system, encoded by (HMPREF9338_RS06865 or HMPREF9338_RS07350) or (HMPREF9338_RS06870 or HMPREF9338_RS03940 or HMPREF9338_RS07345 or HMPREF9338_RS07340) or (HMPREF9338_RS07360 or HMPREF9338_RS06860).
- ATP [cytosol] + H2O [cytosol] + maltotriose [extracellular space] -> ADP [cytosol] + H+ [cytosol] + maltotriose [cytosol] + phosphate [cytosol]. Maltotriose transport via ABC system (EC 3.6.3), encoded by (HMPREF9338_RS07360 or HMPREF9338_RS06860) and (HMPREF9338_RS07345 or HMPREF9338_RS07340 or HMPREF9338_RS03940 or HMPREF9338_RS06870) and (HMPREF9338_RS07350 or HMPREF9338_RS06865) and unknown gene.
- ATP [cytosol] + H2O [cytosol] + Maltose [extracellular space] -> ADP [cytosol] + H+ [cytosol] + Maltose [cytosol] + phosphate [cytosol]. maltose transport via ABC system (EC 3.6.3.19), encoded by (HMPREF9338_RS07345 or HMPREF9338_RS03940 or HMPREF9338_RS07340 or HMPREF9338_RS06870) and (HMPREF9338_RS07350 or HMPREF9338_RS06865) and (HMPREF9338_RS07360 or HMPREF9338_RS06860).
- Maltose [extracellular space] + Phosphoenolpyruvate [cytosol] -> Maltose 6-phosphate [cytosol] + Pyruvate [cytosol]. maltose transport via PEP:Pyr PTS, encoded by unknown gene and HMPREF9338_RS03720 and unknown genes.
- ATP [cytosol] + H2O [cytosol] + D-Mannose [extracellular space] -> ADP [cytosol] + H+ [cytosol] + D-Mannose [cytosol] + phosphate [cytosol]. mannose transport via ABC transporter, no gene assigned.
- D-Mannose [extracellular space] + Phosphoenolpyruvate [cytosol] -> D-Mannose 6-phosphate [cytosol] + Pyruvate [cytosol]. D-mannose transport via PEP:Pyr PTS, encoded by HMPREF9338_RS01240 and HMPREF9338_RS01240 and HMPREF9338_RS03720 and unknown gene and HMPREF9338_RS01240.
- Midazolam-Glucuronide [extracellular space] -> Midazolam-Glucuronide [cytosol]. transport of D-Glucuronate Midazolam-glucuronide, encoded by 765058.3.344_58.peg.
- Midazolam Glucuronide [extracellular space] -> Midazolam Glucuronide [cytosol]. transport of D-Glucuronate Midazolam Glucuronide, encoded by 765058.3.344_58.peg.
- Midazolam [cytosol] -> Midazolam [extracellular space]. beta-glucuronidase reaction product export Midazolam, no gene assigned.
- ATP [cytosol] + H2O [cytosol] + L-methionyl-L-alanine [extracellular space] -> ADP [cytosol] + H+ [cytosol] + L-methionyl-L-alanine [cytosol] + phosphate [cytosol]. L-methionyl-L-alanine transport via ABC system, encoded by HMPREF9338_RS00805 or (HMPREF9338_RS11025 or HMPREF9338_RS00800) or HMPREF9338_RS06420 or HMPREF9338_RS00785.
- ATP [cytosol] + H2O [cytosol] + D-Methionine [extracellular space] -> ADP [cytosol] + H+ [cytosol] + D-Methionine [cytosol] + phosphate [cytosol]. D-methionine transport via ABC system, encoded by HMPREF9338_RS11830 and unknown gene and (HMPREF9338_RS11840 or WP_002515988.1).
- ATP [cytosol] + H2O [cytosol] + L-Methionine Sulfoxide [extracellular space] -> ADP [cytosol] + H+ [cytosol] + L-Methionine Sulfoxide [cytosol] + phosphate [cytosol]. L-methionine S-oxide transport via ABC system, encoded by (WP_002515988.1 or HMPREF9338_RS11840) and unknown gene and HMPREF9338_RS11830.
- ATP [cytosol] + H2O [cytosol] + L-methionine-R-sulfoxide [extracellular space] -> ADP [cytosol] + H+ [cytosol] + L-methionine-R-sulfoxide [cytosol] + phosphate [cytosol]. L-methionine R-oxide transport via ABC system, encoded by unknown gene and HMPREF9338_RS11830 and (WP_002515988.1 or HMPREF9338_RS11840).
- ATP [cytosol] + H2O [cytosol] + L-methionine [extracellular space] -> ADP [cytosol] + H+ [cytosol] + L-methionine [cytosol] + phosphate [cytosol]. L-methionine transport via ABC system, encoded by 765058.3.2422_24.peg or 765058.3.2423_23.peg or 765058.3.2424_25.peg.
- Misonidazole Glucuronide [extracellular space] -> Misonidazole Glucuronide [cytosol]. transport of D-Glucuronate Misonidazole Glucuronide, encoded by 765058.3.344_58.peg.
- Misonidazole [cytosol] -> Misonidazole [extracellular space]. beta-glucuronidase reaction product export Misonidazole, no gene assigned.
- Menaquinone 8 [cytosol] <-> Menaquinone 8 [extracellular space]. Menaquinone Secretion/ Uptake (Menaquinone 8), no gene assigned.
- D-Mannitol [extracellular space] + Phosphoenolpyruvate [cytosol] -> D-Mannitol 1-phosphate [cytosol] + Pyruvate [cytosol]. mannitol transport via PEP:Pyr PTS, encoded by unknown gene and (HMPREF9338_RS09245 or HMPREF9338_RS09240) and HMPREF9338_RS03720 and unknown gene and (HMPREF9338_RS09245 or HMPREF9338_RS09240).
- H+ [extracellular space] + Mn2+ [extracellular space] -> H+ [cytosol] + Mn2+ [cytosol]. manganese transport in via proton symport, encoded by HMPREF9338_RS00200.
- Morphine 3-Glucuronide [extracellular space] -> Morphine 3-Glucuronide [cytosol]. transport of D-Glucuronate Morphine 3-Glucuronide, encoded by 765058.3.344_58.peg.
- Morphine 6-Glucuronide [extracellular space] -> Morphine 6-Glucuronide [cytosol]. transport of D-Glucuronate Morphine 6-Glucuronide, encoded by 765058.3.344_58.peg.
- Morphine [cytosol] -> Morphine [extracellular space]. beta-glucuronidase reaction product export Morphine, no gene assigned.
- Metronidazole Beta-D-Glucuronide [extracellular space] -> Metronidazole Beta-D-Glucuronide [cytosol]. transport of D-Glucuronate Metronidazole Beta-D-Glucuronide, encoded by 765058.3.344_58.peg.